Cardiolipin Biosynthesis CL(18:1(9Z)/22:5(7Z,10Z,13Z,16Z,19Z)/22:5(7Z,10Z,13Z,16Z,19Z)/18:4(6Z,9Z,12Z,15Z)) (SMP0293716, PW299343)

Organism: Mus musculus
Category: Metabolite Pathway / Metabolic
Propagated by homology from PW217917

Reactions among these elements
1. Dihydroxyacetone phosphate + NADH => Glycerol 3-phosphate + NAD; catalyst: Glycerol-3-phosphate dehydrogenase [NAD(+)], cytoplasmic (Gpd1)
2. Oleoyl-CoA + Glycerol 3-phosphate => Coenzyme A + LysoPA(18:1(9Z)/0:0); catalyst: Glycerol-3-phosphate acyltransferase (Gpam), glycerol-3-phosphate acyltransferase
3. LysoPA(18:1(9Z)/0:0) + Clupanodonoyl-CoA => PA(18:1(9Z)/22:5(7Z,10Z,13Z,16Z,19Z)) + Coenzyme A; catalyst: 1-Acyl-sn-glycerol-3-phosphate acyltransferase epsilon (Agpat5)
4. Cytidine triphosphate + PA(18:1(9Z)/22:5(7Z,10Z,13Z,16Z,19Z)) => Pyrophosphate + CDP-DG(18:1(9Z)/22:5(7Z,10Z,13Z,16Z,19Z)); catalyst: Phosphatidate cytidylyltransferase 2 (Cds2)
5. CDP-DG(18:1(9Z)/22:5(7Z,10Z,13Z,16Z,19Z)) + Glycerol 3-phosphate => PGP(18:1(9Z)/22:5(7Z,10Z,13Z,16Z,19Z)) + Cytidine monophosphate; catalyst: CDP-diacylglycerol--glycerol-3-phosphate 3-phosphatidyltransferase, mitochondrial (Pgs1)

Proteins
Glycerol-3-phosphate dehydrogenase [NAD(+)], cytoplasmic (Gpd1, P13707); Glycerol-3-phosphate dehydrogenase [NAD(+)], cytoplasmic (Gpd1, Q5DTS5); 1-Acyl-sn-glycerol-3-phosphate acyltransferase epsilon (Agpat5, Q9D1E8); 1-acyl-sn-glycerol-3-phosphate acyltransferase epsilon (Agpat5, Q8CGN6); Phosphatidate cytidylyltransferase 2 (Cds2, Q99L43); Phosphatidate cytidylyltransferase 2 (Cds2, Q6NSU1); CDP-diacylglycerol--glycerol-3-phosphate 3-phosphatidyltransferase, mitochondrial (Pgs1, Q8BHF7); CDP-diacylglycerol--glycerol-3-phosphate 3-phosphatidyltransferase, mitochondrial (Pgs1, Q8R4R7); Phosphatidylglycerophosphatase and protein-tyrosine phosphatase 1 (Ptpmt1, Q66GT5); Phosphatidylglycerophosphatase and protein-tyrosine phosphatase 1 (Ptpmt1, Q9D622); Glycerol-3-phosphate acyltransferase; Cardiolipin synthase

Genes in the diagram
Gpam, Crls1

Metabolites
CDP-DG(18:1(9Z)/22:5(7Z,10Z,13Z,16Z,19Z)); Clupanodonoyl-CoA; Coenzyme A; Cytidine monophosphate; Cytidine triphosphate; Dihydroxyacetone phosphate; Glycerol 3-phosphate; Hydrogen Ion; LysoPA(18:1(9Z)/0:0); NAD; NADH; Oleoyl-CoA; PA(18:1(9Z)/22:5(7Z,10Z,13Z,16Z,19Z)); PG(16:0/16:0); PGP(18:1(9Z)/22:5(7Z,10Z,13Z,16Z,19Z)); Phosphate; Pyrophosphate; Water

Description
Cardiolipin (CL) is an important component of the inner mitochondrial membrane where it constitutes about 20% of the total lipid composition. It is essential for the optimal function of numerous enzymes that are involved in mitochondrial energy metabolism (Wikipedia). Cardiolipin biosynthesis occurs mainly in the mitochondria, but there also exists an alternative synthesis route for CDP-diacylglycerol that takes place in the endoplasmic reticulum. This second route may supplement this pathway. All membrane-localized enzymes are coloured dark green in the image. First, dihydroxyacetone phosphate (or glycerone phosphate) from glycolysis is used by the cytosolic enzyme glycerol-3-phosphate dehydrogenase [NAD(+)] to synthesize sn-glycerol 3-phosphate. Second, the mitochondrial outer membrane enzyme glycerol-3-phosphate acyltransferase esterifies an acyl-group to the sn-1 position of sn-glycerol 3-phosphate to form 1-acyl-sn-glycerol 3-phosphate (lysophosphatidic acid or LPA). Third, the enzyme 1-acyl-sn-glycerol-3-phosphate acyltransferase converts LPA into phosphatidic acid (PA or 1,2-diacyl-sn-glycerol 3-phosphate) by esterifying an acyl-group to the sn-2 position of the glycerol backbone. PA is then transferred to the inner mitochondrial membrane to continue cardiolipin synthesis. Fourth, magnesium-dependent phosphatidate cytidylyltransferase catalyzes the conversion of PA into CDP-diacylglycerol. Fifth, CDP-diacylglycerol--glycerol-3-phosphate 3-phosphatidyltransferase synthesizes phosphatidylglycerophosphate (PGP). Sixth, phosphatidylglycerophosphatase and protein-tyrosine phosphatase dephosphorylates PGP to form phosphatidylglycerol (PG). Last, cardiolipin synthase catalyzes the synthesis of cardiolipin by transferring a phosphatidyl group from a second CDP-diacylglycerol to PG. It requires a divalent metal cation cofactor.

References
PMID 3027100, PMID 3755721, PMID 3015943, PMID 1721057, PMID 16682971, PMID 16141072